A KEGG organism pathway
Organism: Bartonella sp. 1-1C (Prokaryotes > Bacteria > Alphaproteobacteria > Bartonella) (part 3 of 4)
Projected from a reference pathway through KEGG orthologs, so not all of it need apply to this organism.

## Reaction sequence 30 (genes listed for only part of it)
(6) 2-C-Methyl-D-erythritol 2,4-cyclodiphosphate <=> 1-Hydroxy-2-methyl-2-butenyl 4-diphosphate. 2-C-Methyl-D-erythritol 2,4-cyclodiphosphate + 2 Reduced ferredoxin <=> 1-Hydroxy-2-methyl-2-butenyl 4-diphosphate + H2O + 2 Oxidized ferredoxin (R08689, EC 1.17.7.1). Catalysed by (E)-4-hydroxy-3-methylbut-2-enyl-diphosphate synthase: B11Cv2_011930. Alternatively: 1-Hydroxy-2-methyl-2-butenyl 4-diphosphate + H2O + Oxidized flavodoxin <=> 2-C-Methyl-D-erythritol 2,4-cyclodiphosphate + Reduced flavodoxin (R10859, EC 1.17.7.3). Catalysed by (E)-4-hydroxy-3-methylbut-2-enyl-diphosphate synthase: B11Cv2_011930.
(7) 1-Hydroxy-2-methyl-2-butenyl 4-diphosphate <=> Isopentenyl diphosphate. 1-Hydroxy-2-methyl-2-butenyl 4-diphosphate + 2 Reduced ferredoxin + 2 H+ <=> Isopentenyl diphosphate + 2 Oxidized ferredoxin + H2O (R05884, EC 1.17.7.4). Catalysed by 4-hydroxy-3-methylbut-2-en-1-yl diphosphate reductase: B11Cv2_009710.
(8) Isopentenyl diphosphate <=> Dimethylallyl diphosphate. Reaction R01123. No gene is listed for this step.

## Reaction sequence 31
(1) L-Glutamine <=> Carbamoyl phosphate. 2 ATP + L-Glutamine + HCO3- + H2O <=> 2 ADP + Orthophosphate + L-Glutamate + Carbamoyl phosphate (R00575, EC 6.3.5.5). Catalysed by carbamoyl-phosphate synthase large subunit: B11Cv2_009800; carbamoyl-phosphate synthase small subunit: B11Cv2_009790.
(2) Carbamoyl phosphate <=> N-Carbamoyl-L-aspartate. Carbamoyl phosphate + L-Aspartate <=> Orthophosphate + N-Carbamoyl-L-aspartate (R01397, EC 2.1.3.2). Catalysed by aspartate carbamoyltransferase catalytic subunit: B11Cv2_005650.
(3) N-Carbamoyl-L-aspartate <=> (S)-Dihydroorotate. (S)-Dihydroorotate + H2O <=> N-Carbamoyl-L-aspartate (R01993, EC 3.5.2.3). Catalysed by dihydroorotase: B11Cv2_005640, B11Cv2_008100.
(4) (S)-Dihydroorotate <=> Orotate. (S)-Dihydroorotate + Quinone <=> Orotate + Hydroquinone (R01868, EC 1.3.5.2). Catalysed by dihydroorotate dehydrogenase: B11Cv2_001320.
(5) Orotate + 5-Phospho-alpha-D-ribose 1-diphosphate <=> Orotidine 5'-phosphate. Orotidine 5'-phosphate + Diphosphate <=> Orotate + 5-Phospho-alpha-D-ribose 1-diphosphate (R01870, EC 2.4.2.10). Catalysed by orotate phosphoribosyltransferase: B11Cv2_008210.
(6) Orotidine 5'-phosphate <=> UMP. Orotidine 5'-phosphate <=> UMP + CO2 (R00965, EC 4.1.1.23). Catalysed by orotidine-5'-phosphate decarboxylase: B11Cv2_010480.

## Reaction sequence 32 (genes listed for only part of it)
(1) Chorismate <=> 4-Hydroxybenzoate. Reaction R01302. No gene is listed for this step.
(2) 4-Hydroxybenzoate + all-trans-Polyprenyl diphosphate <=> 4-Hydroxy-3-polyprenylbenzoate. all-trans-Polyprenyl diphosphate + 4-Hydroxybenzoate <=> 4-Hydroxy-3-polyprenylbenzoate + Diphosphate (R05000, EC 2.5.1.39). Catalysed by 4-hydroxybenzoate polyprenyltransferase: B11Cv2_009060.
(3) 4-Hydroxy-3-polyprenylbenzoate <=> 2-Polyprenylphenol. Reaction R04985. No gene is listed for this step.
(4) 2-Polyprenylphenol <=> 2-Polyprenyl-6-hydroxyphenol. Reaction R08768. No gene is listed for this step.
(5) 2-Polyprenyl-6-hydroxyphenol <=> 2-Polyprenyl-6-methoxyphenol. 2-Polyprenyl-6-hydroxyphenol + S-Adenosyl-L-methionine <=> 2-Polyprenyl-6-methoxyphenol + S-Adenosyl-L-homocysteine (R08769, EC 2.1.1.222). Catalysed by 2-polyprenyl-6-hydroxyphenyl methylase / 3-demethylubiquinone-9 3-methyltransferase: B11Cv2_002340.
(6) 2-Polyprenyl-6-methoxyphenol <=> 2-Methoxy-6-all-trans-polyprenyl-1,4-benzoquinol. 2-Polyprenyl-6-methoxyphenol + Oxygen <=> 2-Methoxy-6-all-trans-polyprenyl-1,4-benzoquinol + H2O (R12658, EC 1.14.13.-). Catalysed by 2-octaprenyl-6-methoxyphenol hydroxylase: B11Cv2_006320, B11Cv2_012210.
(7) 2-Methoxy-6-all-trans-polyprenyl-1,4-benzoquinol <=> 5-Methoxy-2-methyl-3-(all-trans-polyprenyl)benzene-1,4-diol. S-Adenosyl-L-methionine + 2-Methoxy-6-all-trans-polyprenyl-1,4-benzoquinol <=> S-Adenosyl-L-homocysteine + 5-Methoxy-2-methyl-3-(all-trans-polyprenyl)benzene-1,4-diol (R09737, EC 2.1.1.201). Catalysed by demethylmenaquinone methyltransferase / 2-methoxy-6-polyprenyl-1,4-benzoquinol methylase: B11Cv2_013380.
(8) 5-Methoxy-2-methyl-3-(all-trans-polyprenyl)benzene-1,4-diol <=> 3-Demethylubiquinol. Reaction R12067. No gene is listed for this step.
(9) 3-Demethylubiquinol <=> Ubiquinol. S-Adenosyl-L-methionine + 3-Demethylubiquinol <=> S-Adenosyl-L-homocysteine + Ubiquinol (R12657, EC 2.1.1.64). Catalysed by 2-polyprenyl-6-hydroxyphenyl methylase / 3-demethylubiquinone-9 3-methyltransferase: B11Cv2_002340.

## Reaction sequence 33 (genes listed for only part of it)
(1) Sulfur-carrier protein <=> Adenylyl-[sulfur-carrier protein]. Reaction R07459. No gene is listed for this step.
(2) Adenylyl-[sulfur-carrier protein] <=> Thiocarboxy-[sulfur-carrier protein]. Reaction R07461. No gene is listed for this step.
(3) New starting compound: Glycine <=> Iminoglycine. Glycine + Oxygen <=> Iminoglycine + Hydrogen peroxide (R07463, EC 1.4.3.19). Catalysed by glycine oxidase: B11Cv2_009260.
(4) 1-Deoxy-D-xylulose 5-phosphate + Iminoglycine + Thiocarboxy-[sulfur-carrier protein] <=> 2-[(2R,5Z)-2-Carboxy-4-methylthiazol-5(2H)-ylidene]ethyl phosphate. 1-Deoxy-D-xylulose 5-phosphate + Iminoglycine + Thiocarboxy-[sulfur-carrier protein] <=> 2-[(2R,5Z)-2-Carboxy-4-methylthiazol-5(2H)-ylidene]ethyl phosphate + Sulfur-carrier protein + 2 H2O (R10247, EC 2.8.1.10). Catalysed by thiazole synthase: B11Cv2_009280.
(5) 2-[(2R,5Z)-2-Carboxy-4-methylthiazol-5(2H)-ylidene]ethyl phosphate <=> 2-(2-Carboxy-4-methylthiazol-5-yl)ethyl phosphate. Reaction R09977. No gene is listed for this step.
(6) New starting compound: Aminoimidazole ribotide <=> 4-Amino-2-methyl-5-(phosphooxymethyl)pyrimidine. Aminoimidazole ribotide + S-Adenosyl-L-methionine <=> 4-Amino-2-methyl-5-(phosphooxymethyl)pyrimidine + 5'-Deoxyadenosine + L-Methionine + Formate + CO (R03472, EC 4.1.99.17). Catalysed by phosphomethylpyrimidine synthase: B11Cv2_009250.
(7) 4-Amino-2-methyl-5-(phosphooxymethyl)pyrimidine <=> 4-Amino-5-hydroxymethyl-2-methylpyrimidine diphosphate. ATP + 4-Amino-2-methyl-5-(phosphooxymethyl)pyrimidine <=> ADP + 4-Amino-5-hydroxymethyl-2-methylpyrimidine diphosphate (R04509, EC 2.7.4.7). Catalysed by hydroxymethylpyrimidine/phosphomethylpyrimidine kinase: B11Cv2_009300, B11Cv2_012680.
(8) 4-Amino-5-hydroxymethyl-2-methylpyrimidine diphosphate + 2-(2-Carboxy-4-methylthiazol-5-yl)ethyl phosphate <=> Thiamin monophosphate. 4-Amino-5-hydroxymethyl-2-methylpyrimidine diphosphate + 2-(2-Carboxy-4-methylthiazol-5-yl)ethyl phosphate <=> Thiamin monophosphate + Diphosphate + CO2 (R10712, EC 2.5.1.3). Catalysed by thiamine-phosphate pyrophosphorylase: B11Cv2_009290, B11Cv2_011620.
(9) Thiamin monophosphate <=> Thiamin diphosphate. Reaction R00617. No gene is listed for this step.

## Reaction sequence 34 (genes listed for only part of it)
(1) D-Erythrose 4-phosphate <=> 4-Phospho-D-erythronate. Reaction R01825. No gene is listed for this step.
(2) 4-Phospho-D-erythronate <=> 2-Oxo-3-hydroxy-4-phosphobutanoate. Reaction R04210. No gene is listed for this step.
(3) 2-Oxo-3-hydroxy-4-phosphobutanoate <=> O-Phospho-4-hydroxy-L-threonine. Reaction R05085. No gene is listed for this step.
(4) O-Phospho-4-hydroxy-L-threonine <=> 2-Amino-3-oxo-4-phosphonooxybutyrate. O-Phospho-4-hydroxy-L-threonine + NAD+ <=> 2-Amino-3-oxo-4-phosphonooxybutyrate + NADH + H+ (R05681, EC 1.1.1.262). Catalysed by 4-hydroxythreonine-4-phosphate dehydrogenase: B11Cv2_007860.
(5) 2-Amino-3-oxo-4-phosphonooxybutyrate <=> 3-Amino-2-oxopropyl phosphate. 2-Amino-3-oxo-4-phosphonooxybutyrate <=> 3-Amino-2-oxopropyl phosphate + CO2 (R07406, EC 1.1.1.262). Catalysed by 4-hydroxythreonine-4-phosphate dehydrogenase: B11Cv2_007860.
(6) 3-Amino-2-oxopropyl phosphate <=> Pyridoxine phosphate. 3-Amino-2-oxopropyl phosphate + 1-Deoxy-D-xylulose 5-phosphate <=> Pyridoxine phosphate + Orthophosphate + 2 H2O (R05838, EC 2.6.99.2). Catalysed by pyridoxine 5-phosphate synthase: B11Cv2_003160.
(7) Pyridoxine phosphate <=> Pyridoxal phosphate. Pyridoxine phosphate + Oxygen <=> Hydrogen peroxide + Pyridoxal phosphate (R00278, EC 1.4.3.5). Catalysed by pyridoxamine 5'-phosphate oxidase: B11Cv2_009050.

## Reaction sequence 35 (genes listed for only part of it)
(1) L-Methionine <=> S-Adenosyl-L-methionine. Orthophosphate + Diphosphate + S-Adenosyl-L-methionine <=> ATP + L-Methionine + H2O (R00177, EC 2.5.1.6). Catalysed by S-adenosylmethionine synthetase: B11Cv2_000320.
(2) S-Adenosyl-L-methionine <=> S-Adenosyl-L-homocysteine. S-Adenosyl-L-methionine + DNA cytosine <=> S-Adenosyl-L-homocysteine + 5-Methylcytosine in DNA (R04858, EC 2.1.1.37). Catalysed by DNA (cytosine-5)-methyltransferase 1: B11Cv2_003300.
(3) S-Adenosyl-L-homocysteine <=> L-Homocysteine. S-Adenosyl-L-homocysteine + H2O <=> Adenosine + L-Homocysteine (R00192, EC 3.13.2.1). Catalysed by adenosylhomocysteinase: B11Cv2_013310.
(4) L-Serine + L-Homocysteine <=> L-Cystathionine. Reaction R01290. No gene is listed for this step.

## Reaction sequence 36 (genes listed for only part of it)
(1) D-Ribulose 5-phosphate <=> D-Arabinose 5-phosphate. D-Arabinose 5-phosphate <=> D-Ribulose 5-phosphate (R01530, EC 5.3.1.13). Catalysed by arabinose-5-phosphate isomerase: B11Cv2_001940.
(2) D-Arabinose 5-phosphate <=> 3-Deoxy-D-manno-octulosonate 8-phosphate. 3-Deoxy-D-manno-octulosonate 8-phosphate + Orthophosphate <=> Phosphoenolpyruvate + D-Arabinose 5-phosphate + H2O (R03254, EC 2.5.1.55). Catalysed by 2-dehydro-3-deoxyphosphooctonate aldolase (KDO 8-P synthase): B11Cv2_007570.
(3) 3-Deoxy-D-manno-octulosonate 8-phosphate <=> 3-Deoxy-D-manno-octulosonate. Reaction R03350. No gene is listed for this step.
(4) 3-Deoxy-D-manno-octulosonate <=> CMP-3-deoxy-D-manno-octulosonate. CTP + 3-Deoxy-D-manno-octulosonate <=> Diphosphate + CMP-3-deoxy-D-manno-octulosonate (R03351, EC 2.7.7.38). Catalysed by 3-deoxy-manno-octulosonate cytidylyltransferase (CMP-KDO synthetase): B11Cv2_000470.

## Reaction sequence 37 (genes listed for only part of it)
(1) Tetrahydrofolate <=> 5,10-Methylenetetrahydrofolate. 5,10-Methylenetetrahydrofolate + Glycine + H2O <=> Tetrahydrofolate + L-Serine (R00945, EC 2.1.2.1). Catalysed by glycine hydroxymethyltransferase: B11Cv2_005260.
(2) 5,10-Methylenetetrahydrofolate <=> 5,10-Methenyltetrahydrofolate. 5,10-Methylenetetrahydrofolate + NADP+ <=> 5,10-Methenyltetrahydrofolate + NADPH (R01220, EC 1.5.1.5). Catalysed by methylenetetrahydrofolate dehydrogenase (NADP+) / methenyltetrahydrofolate cyclohydrolase: B11Cv2_001370.
(3) 5,10-Methenyltetrahydrofolate <=> 10-Formyltetrahydrofolate. 5,10-Methenyltetrahydrofolate + H2O <=> 10-Formyltetrahydrofolate + H+ (R01655, EC 3.5.4.9). Catalysed by methylenetetrahydrofolate dehydrogenase (NADP+) / methenyltetrahydrofolate cyclohydrolase: B11Cv2_001370.
(4) 10-Formyltetrahydrofolate <=> Tetrahydrofolate. Reaction R00943. No gene is listed for this step.

## Reaction sequence 38 (genes listed for only part of it)
(1) L-Valine <=> 3-Methyl-2-oxobutanoic acid. Reaction R01214 (B11Cv2_006910), as in step 5 of reaction sequence 27.
(2) 3-Methyl-2-oxobutanoic acid <=> 2-Dehydropantoate. 5,10-Methylenetetrahydrofolate + 3-Methyl-2-oxobutanoic acid + H2O <=> Tetrahydrofolate + 2-Dehydropantoate (R01226, EC 2.1.2.11). Catalysed by 3-methyl-2-oxobutanoate hydroxymethyltransferase: B11Cv2_008130.
(3) 2-Dehydropantoate <=> (R)-Pantoate. Reaction R02472. No gene is listed for this step.
(4) New starting compound: L-Aspartate <=> beta-Alanine. Reaction R00489. No gene is listed for this step.
(5) (R)-Pantoate + beta-Alanine <=> Pantothenate. ATP + (R)-Pantoate + beta-Alanine <=> AMP + Diphosphate + Pantothenate (R02473, EC 6.3.2.1). Catalysed by pantoate--beta-alanine ligase: B11Cv2_008140.

## Reaction sequence 39 (genes listed for only part of it)
(1) 5-(2-Hydroxyethyl)-4-methylthiazole <=> 4-Methyl-5-(2-phosphooxyethyl)thiazole. Reaction R04448. No gene is listed for this step.
(2) New starting compound: 4-Amino-5-hydroxymethyl-2-methylpyrimidine <=> 4-Amino-2-methyl-5-(phosphooxymethyl)pyrimidine. ATP + 4-Amino-5-hydroxymethyl-2-methylpyrimidine <=> ADP + 4-Amino-2-methyl-5-(phosphooxymethyl)pyrimidine (R03471, EC 2.7.1.49). Catalysed by hydroxymethylpyrimidine/phosphomethylpyrimidine kinase: B11Cv2_009300, B11Cv2_012680.
(3) 4-Amino-2-methyl-5-(phosphooxymethyl)pyrimidine <=> 4-Amino-5-hydroxymethyl-2-methylpyrimidine diphosphate. Reaction R04509 (B11Cv2_009300, B11Cv2_012680), as in step 7 of reaction sequence 33.
(4) 4-Amino-5-hydroxymethyl-2-methylpyrimidine diphosphate + 4-Methyl-5-(2-phosphooxyethyl)thiazole <=> Thiamin monophosphate. 4-Amino-5-hydroxymethyl-2-methylpyrimidine diphosphate + 4-Methyl-5-(2-phosphooxyethyl)thiazole <=> Diphosphate + Thiamin monophosphate (R03223, EC 2.5.1.3). Catalysed by thiamine-phosphate pyrophosphorylase: B11Cv2_009290, B11Cv2_011620.

## Reaction sequence 40 (genes listed for only part of it)
(1) Dimethylallyl diphosphate + Isopentenyl diphosphate <=> Geranyl diphosphate. Dimethylallyl diphosphate + Isopentenyl diphosphate <=> Diphosphate + Geranyl diphosphate (R01658, EC 2.5.1.1). Catalysed by farnesyl diphosphate synthase: B11Cv2_011920.
(2) Geranyl diphosphate + Isopentenyl diphosphate <=> trans,trans-Farnesyl diphosphate. Geranyl diphosphate + Isopentenyl diphosphate <=> Diphosphate + trans,trans-Farnesyl diphosphate (R02003, EC 2.5.1.10). Catalysed by farnesyl diphosphate synthase: B11Cv2_011920.
(3) trans,trans-Farnesyl diphosphate + Isopentenyl diphosphate <=> Geranylgeranyl diphosphate. Reaction R02061. No gene is listed for this step.

## Reaction sequence 41 (genes listed for only part of it)
(1) alpha-D-Glucose <=> alpha-D-Glucose 6-phosphate. Reaction R01786 or R02189. No gene is listed for this step.
(2) alpha-D-Glucose 6-phosphate <=> D-Glucose 1-phosphate. D-Glucose 1-phosphate <=> alpha-D-Glucose 6-phosphate (R00959, EC 5.4.2.2). Catalysed by phosphoglucomutase: B11Cv2_010860.
(3) D-Glucose 1-phosphate <=> UDP-glucose. UTP + D-Glucose 1-phosphate <=> Diphosphate + UDP-glucose (R00289, EC 2.7.7.9). Catalysed by UTP--glucose-1-phosphate uridylyltransferase: B11Cv2_001930.

## Further reactions
5'-Methylthioadenosine <=> S-Methyl-5-thio-D-ribose 1-phosphate. 5'-Methylthioadenosine + Orthophosphate <=> Adenine + S-Methyl-5-thio-D-ribose 1-phosphate (R01402, EC 2.4.2.28). Catalysed by purine-nucleoside/S-methyl-5'-thioadenosine phosphorylase / adenosine deaminase: B11Cv2_009980.
Geranylgeranyl diphosphate <=> Prephytoene diphosphate. 2 Geranylgeranyl diphosphate <=> Diphosphate + Prephytoene diphosphate (R02065, EC 2.5.1.32). Catalysed by 15-cis-phytoene synthase: B11Cv2_002620.
Prephytoene diphosphate <=> 15-cis-Phytoene. Prephytoene diphosphate <=> Diphosphate + 15-cis-Phytoene (R04218, EC 2.5.1.32). Catalysed by 15-cis-phytoene synthase: B11Cv2_002620.
Hydrogenobyrinate a,c diamide <=> Cob(II)yrinate a,c diamide. Hydrogenobyrinate a,c diamide + Cobalt ion + ATP + H2O <=> Cob(II)yrinate a,c diamide + Orthophosphate + ADP + H+ (R05227, EC 6.6.1.2). Catalysed by cobaltochelatase CobS: B11Cv2_012330; cobaltochelatase CobT: B11Cv2_012340.
L-Glutamate <=> L-Glutamyl-tRNA(Glu). tRNA(Glu) + L-Glutamate + ATP <=> L-Glutamyl-tRNA(Glu) + Diphosphate + AMP (R05578, EC 6.1.1.17). Catalysed by glutamyl-tRNA synthetase: B11Cv2_004900, B11Cv2_004990.
Guanosine <=> alpha-D-Ribose 1-phosphate. Guanosine + Orthophosphate <=> Guanine + alpha-D-Ribose 1-phosphate (R02147, EC 2.4.2.1). Catalysed by purine-nucleoside/S-methyl-5'-thioadenosine phosphorylase / adenosine deaminase: B11Cv2_009980.
Demethylmenaquinol <=> Menaquinol. Demethylmenaquinol + S-Adenosyl-L-methionine <=> Menaquinol + S-Adenosyl-L-homocysteine (R09736, EC 2.1.1.163). Catalysed by demethylmenaquinone methyltransferase / 2-methoxy-6-polyprenyl-1,4-benzoquinol methylase: B11Cv2_013380.
Dimethylbenzimidazole <=> N1-(5-Phospho-alpha-D-ribosyl)-5,6-dimethylbenzimidazole. Nicotinate D-ribonucleotide + Dimethylbenzimidazole <=> Nicotinate + N1-(5-Phospho-alpha-D-ribosyl)-5,6-dimethylbenzimidazole + H+ (R04148, EC 2.4.2.21). Catalysed by nicotinate-nucleotide--dimethylbenzimidazole phosphoribosyltransferase: B11Cv2_005540.
Nicotinate D-ribonucleotide <=> Deamino-NAD+. ATP + Nicotinate D-ribonucleotide <=> Diphosphate + Deamino-NAD+ (R03005, EC 2.7.7.18). Catalysed by nicotinate-nucleotide adenylyltransferase: B11Cv2_001790.
Deamino-NAD+ <=> NAD+. ATP + Deamino-NAD+ + Ammonia <=> AMP + Diphosphate + NAD+ (R00189, EC 6.3.1.5). Catalysed by NAD+ synthase: B11Cv2_004980.
(Z)-But-2-ene-1,2,3-tricarboxylate <=> (2S,3R)-3-Hydroxybutane-1,2,3-tricarboxylate. (2S,3R)-3-Hydroxybutane-1,2,3-tricarboxylate <=> (Z)-But-2-ene-1,2,3-tricarboxylate + H2O (R04425, EC 4.2.1.99). Catalysed by aconitate hydratase A / 2-methylisocitrate dehydratase: B11Cv2_014120.
L-Leucine <=> 4-Methyl-2-oxopentanoate. L-Leucine + 2-Oxoglutarate <=> 4-Methyl-2-oxopentanoate + L-Glutamate (R01090, EC 2.6.1.42). Catalysed by branched-chain amino acid aminotransferase: B11Cv2_006910.
Oxaloacetate <=> L-Aspartate. L-Aspartate + 2-Oxoglutarate <=> Oxaloacetate + L-Glutamate (R00355, EC 2.6.1.1). Catalysed by aspartate aminotransferase: B11Cv2_009820.
Anthraniloyl-CoA <=> 2-Methylquinolin-4-ol. Anthraniloyl-CoA + 2 Malonyl-CoA <=> 2-Methylquinolin-4-ol + 3 CO2 + 3 CoA (R12049, EC 2.3.1.-). Catalysed by acyl carrier protein: B11Cv2_007910.
Shikimate 3-phosphate <=> 5-O-(1-Carboxyvinyl)-3-phosphoshikimate. Phosphoenolpyruvate + Shikimate 3-phosphate <=> Orthophosphate + 5-O-(1-Carboxyvinyl)-3-phosphoshikimate (R03460, EC 2.5.1.19). Catalysed by 3-phosphoshikimate 1-carboxyvinyltransferase: B11Cv2_013940.
Adenosine <=> Inosine. Adenosine + H2O <=> Inosine + Ammonia (R01560, EC 3.5.4.4). Catalysed by purine-nucleoside/S-methyl-5'-thioadenosine phosphorylase / adenosine deaminase: B11Cv2_009980.
Inosine <=> Hypoxanthine. Inosine + Orthophosphate <=> Hypoxanthine + alpha-D-Ribose 1-phosphate (R01863, EC 2.4.2.1). Catalysed by purine-nucleoside/S-methyl-5'-thioadenosine phosphorylase / adenosine deaminase: B11Cv2_009980.
Thiamine <=> Thiamin diphosphate. ATP + Thiamine <=> AMP + Thiamin diphosphate (R00619, EC 2.7.6.2). Catalysed by thiamine pyrophosphokinase: B11Cv2_011840.
2-trans,6-trans-Farnesal <=> Farnesoic acid. 2-trans,6-trans-Farnesal + NAD+ + H2O <=> Farnesoic acid + NADH + H+ (R08146, EC 1.2.1.3). Catalysed by aldehyde dehydrogenase (NAD+): B11Cv2_001290.
Ammonia <=> L-Glutamine. ATP + L-Glutamate + Ammonia <=> ADP + Orthophosphate + L-Glutamine (R00253, EC 6.3.1.2). Catalysed by glutamine synthetase: B11Cv2_001340, B11Cv2_007070.
(2R)-3-Sulfolactate <=> 3-Sulfopyruvate. (2R)-3-Sulfolactate + NAD+ <=> 3-Sulfopyruvate + NADH + H+ (R07136, EC 1.1.1.37). Catalysed by malate dehydrogenase: B11Cv2_012920.
L-Tyrosine <=> 3-(4-Hydroxyphenyl)pyruvate. L-Tyrosine + 2-Oxoglutarate <=> 3-(4-Hydroxyphenyl)pyruvate + L-Glutamate (R00734, EC 2.6.1.1). Catalysed by aspartate aminotransferase: B11Cv2_009820.
L-Serine <=> Pyruvate. L-Serine <=> Pyruvate + Ammonia (R00220, EC 4.3.1.17). Catalysed by L-serine dehydratase: B11Cv2_004660.
3-Aminopropanal <=> beta-Alanine. 3-Aminopropanal + NAD+ + H2O <=> beta-Alanine + NADH + H+ (R00904, EC 1.2.1.3). Catalysed by aldehyde dehydrogenase (NAD+): B11Cv2_001290.
UDP-2-acetamido-2-deoxy-alpha-D-ribo-hex-3-uluronate <=> UDP-2-acetamido-3-amino-2,3-dideoxy-alpha-D-glucuronate. UDP-2-acetamido-2-deoxy-alpha-D-ribo-hex-3-uluronate + L-Glutamate <=> UDP-2-acetamido-3-amino-2,3-dideoxy-alpha-D-glucuronate + 2-Oxoglutarate (R10141, EC 2.6.1.98). Catalysed by UDP-2-acetamido-2-deoxy-ribo-hexuluronate aminotransferase: B11Cv2_010260.
1D-myo-Inositol 3-phosphate <=> myo-Inositol. 1D-myo-Inositol 3-phosphate + H2O <=> myo-Inositol + Orthophosphate (R01187, EC 3.1.3.25). Catalysed by myo-inositol-1(or 4)-monophosphatase: B11Cv2_000760, B11Cv2_011590.
N4-Acetylaminobutanal <=> 4-Acetamidobutanoate. N4-Acetylaminobutanal + NAD+ + H2O <=> 4-Acetamidobutanoate + NADH + H+ (R05050, EC 1.2.1.3). Catalysed by aldehyde dehydrogenase (NAD+): B11Cv2_001290.
gamma-L-Glutamylputrescine <=> gamma-Glutamyl-gamma-aminobutyraldehyde. gamma-L-Glutamylputrescine + H2O + Oxygen <=> gamma-Glutamyl-gamma-aminobutyraldehyde + Ammonia + Hydrogen peroxide (R07415, EC 1.4.3.-). Catalysed by gamma-glutamylputrescine oxidase: B11Cv2_001350.
1-Acyl-sn-glycerol 3-phosphate <=> Phosphatidate. Phosphatidate + CoA <=> 1-Acyl-sn-glycerol 3-phosphate + Acyl-CoA (R02241, EC 2.3.1.51). Catalysed by 1-acyl-sn-glycerol-3-phosphate acyltransferase: B11Cv2_012690.
2,5-Dioxopentanoate <=> 2-Oxoglutarate. 2,5-Dioxopentanoate + NADP+ + H2O <=> 2-Oxoglutarate + NADPH + H+ (R00264, EC 1.2.1.3). Catalysed by aldehyde dehydrogenase (NAD+): B11Cv2_001290.
(S)-1-Pyrroline-5-carboxylate <=> L-Proline. L-Proline + NAD+ <=> (S)-1-Pyrroline-5-carboxylate + NADH + H+ (R01248, EC 1.5.1.2). Catalysed by pyrroline-5-carboxylate reductase: B11Cv2_010440.
N-Acetylmuramate <=> N-Acetylmuramic acid alpha-1-phosphate. N-Acetylmuramate + ATP <=> N-Acetylmuramic acid alpha-1-phosphate + ADP (R11024, EC 2.7.1.221). Catalysed by N-acetylmuramate 1-kinase: B11Cv2_013290.
Chorismate <=> Prephenate (R01715, EC 5.4.99.5). Catalysed by chorismate mutase: B11Cv2_012450.
Phenylpyruvate <=> L-Phenylalanine. L-Phenylalanine + 2-Oxoglutarate <=> Phenylpyruvate + L-Glutamate (R00694, EC 2.6.1.1). Catalysed by aspartate aminotransferase: B11Cv2_009820.
L-Ornithine <=> Putrescine. L-Ornithine <=> Putrescine + CO2 (R00670, EC 4.1.1.17). Catalysed by ornithine decarboxylase: B11Cv2_010780.
D-Glucose 1-phosphate <=> D-Glucose 6-phosphate (R08639, EC 5.4.2.2). Catalysed by phosphoglucomutase: B11Cv2_010860.
Ubiquinone + NADH + H+ => Ubiquinol + NAD+. Ubiquinone + NADH + H+ + 4 H+ <=> Ubiquinol + NAD+ + 4 H+ (R11945, EC 7.1.1.2). Catalysed by NADH-quinone oxidoreductase subunit A: B11Cv2_005870; NADH-quinone oxidoreductase subunit B: B11Cv2_005880; NADH-quinone oxidoreductase subunit C: B11Cv2_005890; NADH-quinone oxidoreductase subunit D: B11Cv2_005900; NADH-quinone oxidoreductase subunit E: B11Cv2_005910; NADH-quinone oxidoreductase subunit F: B11Cv2_005920; NADH-quinone oxidoreductase subunit G: B11Cv2_005930; NADH-quinone oxidoreductase subunit H: B11Cv2_005940; NADH-quinone oxidoreductase subunit I: B11Cv2_005950; NADH-quinone oxidoreductase subunit J: B11Cv2_005960; NADH-quinone oxidoreductase subunit K: B11Cv2_005970; NADH-quinone oxidoreductase subunit L: B11Cv2_005980; NADH-quinone oxidoreductase subunit M: B11Cv2_005990; NADH-quinone oxidoreductase subunit N: B11Cv2_006000.
D-Ribose 5-phosphate <=> 5-Phospho-alpha-D-ribose 1-diphosphate. ATP + D-Ribose 5-phosphate <=> AMP + 5-Phospho-alpha-D-ribose 1-diphosphate (R01049, EC 2.7.6.1). Catalysed by ribose-phosphate pyrophosphokinase: B11Cv2_010000.
2-Oxoadipate <=> Glutaryl-CoA. 2-Oxoadipate + CoA + NAD+ <=> Glutaryl-CoA + CO2 + NADH + H+ (R01933, EC 1.2.1.-). Catalysed by dihydrolipoyl dehydrogenase: B11Cv2_007500, B11Cv2_012870; 2-oxoglutarate dehydrogenase E2 component (dihydrolipoamide succinyltransferase): B11Cv2_012880.
Malonyl-[acyl-carrier protein] + Hexadecanoyl-[acp] <=> 3-Oxostearoyl-[acp]. Hexadecanoyl-[acp] + Malonyl-[acyl-carrier protein] <=> 3-Oxostearoyl-[acp] + Acyl-carrier protein + CO2 (R07762, EC 2.3.1.179, 2.3.1.41). Catalysed by 3-oxoacyl-[acyl-carrier-protein] synthase I: B11Cv2_000100; 3-oxoacyl-[acyl-carrier-protein] synthase II: B11Cv2_005170, B11Cv2_005180, B11Cv2_007900.
3-Oxostearoyl-[acp] <=> (3R)-3-Hydroxyoctadecanoyl-[acyl-carrier protein]. 3-Oxostearoyl-[acp] + NADPH + H+ <=> (3R)-3-Hydroxyoctadecanoyl-[acyl-carrier protein] + NADP+ (R07763, EC 1.1.1.100). Catalysed by 3-oxoacyl-[acyl-carrier protein] reductase: B11Cv2_007920.
(3R)-3-Hydroxyoctadecanoyl-[acyl-carrier protein] <=> (2E)-Octadecenoyl-[acp]. (3R)-3-Hydroxyoctadecanoyl-[acyl-carrier protein] <=> (2E)-Octadecenoyl-[acp] + H2O (R07764, EC 2.3.1.-, 4.2.1.-). Catalysed by 3-hydroxyacyl-[acyl-carrier-protein] dehydratase: B11Cv2_004810.
(2E)-Octadecenoyl-[acp] <=> Octadecanoyl-[acyl-carrier protein]. (2E)-Octadecenoyl-[acp] + NADH + H+ <=> Octadecanoyl-[acyl-carrier protein] + NAD+ (R07765, EC 1.3.1.9). Catalysed by enoyl-[acyl-carrier protein] reductase I: B11Cv2_000090, B11Cv2_009030.
CoA <=> Acyl-carrier protein. CoA + Apo-[acyl-carrier protein] <=> Adenosine 3',5'-bisphosphate + Acyl-carrier protein (R01625, EC 2.7.8.7). Catalysed by holo-[acyl-carrier protein] synthase: B11Cv2_008190.
Pantetheine 4'-phosphate <=> Dephospho-CoA. Dephospho-CoA + H2O <=> Pantetheine 4'-phosphate + AMP (R03036, EC 3.6.1.9). Catalysed by nucleoside triphosphate diphosphatase: B11Cv2_005140.
L-Glutamate <=> L-Glutamine. L-Glutamine + H2O <=> L-Glutamate + Ammonia (R00256, EC 3.5.1.2, 6.3.5.5). Catalysed by carbamoyl-phosphate synthase large subunit: B11Cv2_009800; carbamoyl-phosphate synthase small subunit: B11Cv2_009790; phosphoribosylformylglycinamidine synthase subunit PurQ / glutaminase: B11Cv2_006650.
L-Glutamate <=> D-Glutamate (R00260, EC 5.1.1.3). Catalysed by glutamate racemase: B11Cv2_006220.
2-Oxoglutarate <=> L-Glutamate. L-Glutamate + NAD+ + H2O <=> 2-Oxoglutarate + Ammonia + NADH + H+ (R00243, EC 1.4.1.2). Catalysed by glutamate dehydrogenase: B11Cv2_012490.
(4R)-4-Hydroxy-2-oxoglutarate <=> L-erythro-4-Hydroxyglutamate. L-erythro-4-Hydroxyglutamate + 2-Oxoglutarate <=> (4R)-4-Hydroxy-2-oxoglutarate + L-Glutamate (R05052, EC 2.6.1.1). Catalysed by aspartate aminotransferase: B11Cv2_009820.
Pyruvate <=> (S)-Lactate. (S)-Lactate + 2 Ferricytochrome c <=> Pyruvate + 2 Ferrocytochrome c + 2 H+ (R00196, EC 1.1.2.3). Catalysed by L-lactate dehydrogenase (cytochrome): B11Cv2_000840.
Acetaldehyde <=> Acetate. Acetaldehyde + NAD+ + H2O <=> Acetate + NADH + H+ (R00710, EC 1.2.1.3). Catalysed by aldehyde dehydrogenase (NAD+): B11Cv2_001290.
alpha-D-Ribose 1,2-cyclic phosphate 5-phosphate <=> D-Ribose 1,5-bisphosphate. alpha-D-Ribose 1,2-cyclic phosphate 5-phosphate + H2O <=> D-Ribose 1,5-bisphosphate (R10205, EC 3.1.4.55). Catalysed by phosphoribosyl 1,2-cyclic phosphate phosphodiesterase: B11Cv2_006340.
Pyruvate <=> Acetyl-CoA. Pyruvate + CoA + NAD+ <=> Acetyl-CoA + CO2 + NADH + H+ (R00209, EC 1.2.1.104). Catalysed by pyruvate dehydrogenase E1 component subunit alpha: B11Cv2_007530; pyruvate dehydrogenase E1 component subunit beta: B11Cv2_007520; dihydrolipoyl dehydrogenase: B11Cv2_007500, B11Cv2_012870; pyruvate dehydrogenase E2 component (dihydrolipoyllysine-residue acetyltransferase): B11Cv2_007510.
L-Cysteate <=> 3-Sulfopyruvate. L-Cysteate + 2-Oxoglutarate <=> 3-Sulfopyruvate + L-Glutamate (R02433, EC 2.6.1.1). Catalysed by aspartate aminotransferase: B11Cv2_009820.
D-Alanine <=> D-Alanyl-D-alanine. ATP + 2 D-Alanine <=> ADP + Orthophosphate + D-Alanyl-D-alanine (R01150, EC 6.3.2.4). Catalysed by D-alanine-D-alanine ligase: B11Cv2_002920.
3-Sulfinylpyruvate <=> 3-Sulfino-L-alanine. 3-Sulfino-L-alanine + 2-Oxoglutarate <=> 3-Sulfinylpyruvate + L-Glutamate (R02619, EC 2.6.1.1). Catalysed by aspartate aminotransferase: B11Cv2_009820.
L-Cysteine + [Enzyme]-cysteine <=> [Enzyme]-S-sulfanylcysteine. [Enzyme]-cysteine + L-Cysteine <=> [Enzyme]-S-sulfanylcysteine + L-Alanine (R07460, EC 2.8.1.7). Catalysed by cysteine desulfurase: B11Cv2_005790.
Mercaptopyruvate <=> L-Cysteine. L-Cysteine + 2-Oxoglutarate <=> Mercaptopyruvate + Glutamate (R00896, EC 2.6.1.1). Catalysed by aspartate aminotransferase: B11Cv2_009820.
2-Oxoglutarate <=> Succinyl-CoA. 2-Oxoglutarate + CoA + NAD+ <=> Succinyl-CoA + CO2 + NADH + H+ (R08549, EC 1.2.1.105). Catalysed by 2-oxoglutarate dehydrogenase E1 component: B11Cv2_012890; dihydrolipoyl dehydrogenase: B11Cv2_007500, B11Cv2_012870; 2-oxoglutarate dehydrogenase E2 component (dihydrolipoamide succinyltransferase): B11Cv2_012880.
D-Glutamate <=> D-Glutamine. D-Glutamine + H2O <=> D-Glutamate + Ammonia (R01579, EC 3.5.1.2). Catalysed by phosphoribosylformylglycinamidine synthase subunit PurQ / glutaminase: B11Cv2_006650.
(S)-Methylmalonate semialdehyde <=> Methylmalonate. (S)-Methylmalonate semialdehyde + NAD+ + H2O <=> Methylmalonate + NADH + H+ (R03869, EC 1.2.1.3). Catalysed by aldehyde dehydrogenase (NAD+): B11Cv2_001290.
Itaconate <=> Itaconyl-CoA. ATP + Itaconate + CoA <=> ADP + Orthophosphate + Itaconyl-CoA (R02404, EC 6.2.1.5). Catalysed by succinyl-CoA synthetase alpha subunit: B11Cv2_012900; succinyl-CoA synthetase beta subunit: B11Cv2_012910.

Name of this pathway: Metabolic pathways - Bartonella sp. 1-1C
KEGG pathway baro01100
